ModelinRefCondition_2ahhmp_c (bgoli/cbmpy-dev): Galactolipids metabolism
Organism: an organism or community that the file does not name
23 reactions.
The model file names no subsystems; reactions are grouped by the subsystem or pathway that their identifiers have in BiGG, VMH, KEGG or MetaCyc, so a group may be only a fragment of its pathway.

1. Phosphatidate phosphatase (n-C18_3) (PAPA183_6_9_12)
   H2O + 1,2-dioctadec-6-9-12-trienoyl-sn-glycerol 3-phosphate => Phosphate + 1,2-Diacyl-sn-glycerol (dioctadec-6-9-12-trienoyl, n-C18_3)  (cytosol)

2. UDPgalactose_1,2-diacylglycerol 3-beta-D-galactosyltransferase (n-C18_3) (MGDG183_6_9_12)
   UDPgalactose + 1,2-Diacyl-sn-glycerol (dioctadec-6-9-12-trienoyl, n-C18_3) => H+ + UDP + 1,2-Diacyl-3-beta-D-galactosyl-sn-glycerol (n-C18_3)  (cytosol)

3. digalactosyldiacylglycerol synthase (n-C18_3) (DGDG183_6_9_12)
   UDPgalactose + 1,2-Diacyl-3-beta-D-galactosyl-sn-glycerol (n-C18_3) => UDP + Digalactosyl-diacylglycerol(n-C18_3)  (cytosol)

4. Phosphatidate phosphatase (n-C18_1) (PAPA181_9)
   H2O + 1,2-dioctadec-9-enoyl-sn-glycerol 3-phosphate => Phosphate + 1,2-Diacyl-sn-glycerol (dioctadec-9-enoyl, n-C18_1)  (cytosol)

5. UDPgalactose_1,2-diacylglycerol 3-beta-D-galactosyltransferase (n-C18_1) (MGDG181_9)
   UDPgalactose + 1,2-Diacyl-sn-glycerol (dioctadec-9-enoyl, n-C18_1) => H+ + UDP + 1,2-Diacyl-3-beta-D-galactosyl-sn-glycerol (n-C18_1)  (cytosol)

6. digalactosyldiacylglycerol synthase (n-C18_1) (DGDG181_9)
   UDPgalactose + 1,2-Diacyl-3-beta-D-galactosyl-sn-glycerol (n-C18_1) => UDP + Digalactosyl-diacylglycerol(n-C18_1)  (cytosol)

7. Phosphatidate phosphatase (n-C18_4) (PAPA184_6_9_12_15)
   H2O + 1,2-dioctadec-6-9-12-15-tetraenoyl-sn-glycerol 3-phosphate => Phosphate + 1,2-Diacyl-sn-glycerol (dioctadec-6-9-12-15-tetraenoyl, n-C18_4)  (cytosol)

8. UDPgalactose_1,2-diacylglycerol 3-beta-D-galactosyltransferase (n-C18_4) (MGDG184_6_9_12_15)
   UDPgalactose + 1,2-Diacyl-sn-glycerol (dioctadec-6-9-12-15-tetraenoyl, n-C18_4) => H+ + UDP + 1,2-Diacyl-3-beta-D-galactosyl-sn-glycerol (n-C18_4)  (cytosol)

9. digalactosyldiacylglycerol synthase (n-C18_4) (DGDG184_6_9_12_15)
   UDPgalactose + 1,2-Diacyl-3-beta-D-galactosyl-sn-glycerol (n-C18_4) => UDP + Digalactosyl-diacylglycerol(n-C18_4)  (cytosol)

10. Phosphatidate phosphatase (n-C18_2) (PAPA182_9_12)
   H2O + 1,2-dioctadec-9-12-dienoyl-sn-glycerol 3-phosphate => Phosphate + 1,2-Diacyl-sn-glycerol (dioctadec-9-12-dienoyl, n-C18_2)  (cytosol)

11. UDPgalactose_1,2-diacylglycerol 3-beta-D-galactosyltransferase (n-C18_2) (MGDG182_9_12)
   UDPgalactose + 1,2-Diacyl-sn-glycerol (dioctadec-9-12-dienoyl, n-C18_2) => H+ + UDP + 1,2-Diacyl-3-beta-D-galactosyl-sn-glycerol (n-C18_2)  (cytosol)

12. digalactosyldiacylglycerol synthase (n-C18_2) (DGDG182_9_12)
   UDPgalactose + 1,2-Diacyl-3-beta-D-galactosyl-sn-glycerol (n-C18_2) => UDP + Digalactosyl-diacylglycerol(n-C18_2)  (cytosol)

13. UDPgalactose_1,2-diacylglycerol 3-beta-D-galactosyltransferase (n-C16_0) (MGDG160)
   UDPgalactose + 1,2-Diacyl-sn-glycerol (dihexadecanoyl, n-C16_0) => H+ + 1,2-Diacyl-3-beta-D-galactosyl-sn-glycerol (n-C16) + UDP  (cytosol)

14. digalactosyldiacylglycerol synthase (n-C16_0) (DGDG160)
   UDPgalactose + 1,2-Diacyl-3-beta-D-galactosyl-sn-glycerol (n-C16) => Digalactosyl-diacylglycerol(n-C16) + UDP  (cytosol)

15. UDPgalactose_1,2-diacylglycerol 3-beta-D-galactosyltransferase (n-C16_1) (MGDG161)
   UDPgalactose + 1,2-Diacyl-sn-glycerol (dihexadec-9-enoyl, n-C16_1) => H+ + UDP + 1,2-Diacyl-3-beta-D-galactosyl-sn-glycerol (n-C16_1)  (cytosol)

16. digalactosyldiacylglycerol synthase (n-C16_1) (DGDG161)
   UDPgalactose + 1,2-Diacyl-3-beta-D-galactosyl-sn-glycerol (n-C16_1) => UDP + Digalactosyl-diacylglycerol(n-C16_1)  (cytosol)

17. UDPgalactose_1,2-diacylglycerol 3-beta-D-galactosyltransferase (n-C18_1) (MGDG181)
   UDPgalactose + 1,2-Diacyl-sn-glycerol (dioctadec-11-enoyl, n-C18_1) => H+ + UDP + 1,2-Diacyl-3-beta-D-galactosyl-sn-glycerol (n-C18_1)  (cytosol)

18. digalactosyldiacylglycerol synthase (n-C18_1) (DGDG181)
   UDPgalactose + 1,2-Diacyl-3-beta-D-galactosyl-sn-glycerol (n-C18_1) => UDP + Digalactosyl-diacylglycerol(n-C18_1)  (cytosol)

19. UDPgalactose_1,2-diacylglycerol 3-beta-D-galactosyltransferase (n-C18_0) (MGDG180)
   UDPgalactose + 1,2-Diacyl-sn-glycerol (dioctadecanoyl, n-C18_0) => H+ + UDP + 1,2-Diacyl-3-beta-D-galactosyl-sn-glycerol (n-C18_0)  (cytosol)

20. digalactosyldiacylglycerol synthase (n-C18_0) (DGDG180)
   UDPgalactose + 1,2-Diacyl-3-beta-D-galactosyl-sn-glycerol (n-C18_0) => UDP + Digalactosyl-diacylglycerol(n-C18_0)  (cytosol)

21. Phosphatidate phosphatase (n-C18_3) (PAPA183_9_12_15)
   H2O + 1,2-dioctadec-9-12-15-trienoyl-sn-glycerol 3-phosphate => Phosphate + 1,2-Diacyl-sn-glycerol (dioctadec-9-12-15-trienoyl, n-C18_3)  (cytosol)

22. UDPgalactose_1,2-diacylglycerol 3-beta-D-galactosyltransferase (n-C18_3) (MGDG183_9_12_15)
   UDPgalactose + 1,2-Diacyl-sn-glycerol (dioctadec-9-12-15-trienoyl, n-C18_3) => H+ + UDP + 1,2-Diacyl-3-beta-D-galactosyl-sn-glycerol (n-C18_3)  (cytosol)

23. digalactosyldiacylglycerol synthase (n-C18_3) (DGDG183_9_12_15)
   UDPgalactose + 1,2-Diacyl-3-beta-D-galactosyl-sn-glycerol (n-C18_3) => UDP + Digalactosyl-diacylglycerol(n-C18_3)  (cytosol)